Starch and sucrose metabolism in an organism or community that the file does not name
Subsystem of SRR9206222.asm1 (Gibbons-Lab/2021_microbiome_course_data), a genome-scale metabolic model of an organism or community that the file does not name. It holds 10 reactions and 6 genes.
The model file names no subsystems; reactions are grouped by the subsystem or pathway that their identifiers have in BiGG, VMH, KEGG or MetaCyc, so a group may be only a fragment of its pathway.

- Cellobiose + H2O ⇌ 2 D-Glucose in the cytosol. Beta-glucosidase (EC 3.2.1.21, 3.2.1.74), encoded by k141_87_17 or k141_87_24. KEGG R00306, R06104; MetaNetX MNXR96241.
- H2O + Maltose 6'-phosphate ⇌ D-Glucose 6-phosphate + D-Glucose in the cytosol. Maltose 6  phosphate glucosidase (EC 3.2.1.122), no gene assigned. Rhea 20421, 20422; KEGG R00838, R06115; MetaNetX MNXR101336.
- ATP + Cellobiose + H2O → ADP + D-Glucose 6-phosphate + D-Glucose + H+ in the cytosol. Beta-glucoside kinase, encoded by k141_59_17. MetaNetX MNXR96243.
- ATP + Maltose ⇌ ADP + H+ + Alpha-maltose 1-phosphate in the cytosol. RXN-12960, no gene assigned.
- 2 Alpha-maltose 1-phosphate → Glycogen 4 units linear glucan + 2 Phosphate in the cytosol. Maltosyltransferase  4 units specific, no gene assigned.
- Glycogen 4 units linear glucan → Branching glycogen 4 units in the cytosol. 1 4 alpha glucan branching enzyme  glyg4n   bglyg4n, no gene assigned.
- Branching glycogen 4 units → Glycogen 4 units linear glucan in the cytosol. Glycogen debranching enzyme  bglyg4n   glyg4n, encoded by k141_52_75.
- Branching glycogen 4 units + H2O → Maltotetraose in the cytosol. Isoamylase, encoded by k141_52_75.
- H2O + Maltose → 2 D-Glucose in the cytosol. Alpha glucosidase (EC 3.2.1.20), encoded by k141_46_20 or k141_52_75. KEGG R00028; MetaNetX MNXR101350.
- Beta D Glucose 1 phosphate → D-Glucose 6-phosphate in the cytosol. PGMT_2, encoded by k141_102_38.

Genes: k141_87_17, k141_87_24, k141_59_17, k141_52_75, k141_46_20, k141_102_38